One subsystem of Genome-scale model of Yarrowia lipolytica W29 (yhong075-sketch/iyali26_gem), a genome-scale metabolic model of Yarrowia lipolytica: 34 reactions and 1 gene.

- myo-inositol 1,3,4,5,6-pentakisphosphate [cytoplasm] <-> myo-inositol 1,3,4,5,6-pentakisphosphate [nucleus]. 1D-myo-inositol 1,3,4,5,6-pentakisphosphate diffusion, no gene assigned.
- 2-oxoglutarate [cytoplasm] <-> 2-oxoglutarate [nucleus]. 2-oxoglutarate transport, no gene assigned. Rhea 76231, 76232; MetaNetX MNXR95663.
- acetate [cytoplasm] <-> acetate [nucleus]. acetate transport, no gene assigned. MetaNetX MNXR198283.
- acetyl-CoA [cytoplasm] <-> acetyl-CoA [nucleus]. acetyl-CoA transport, no gene assigned. Rhea 75039, 75040; MetaNetX MNXR190521.
- ADP [cytoplasm] <-> ADP [nucleus]. ADP transport, no gene assigned. Rhea 75783, 75784; MetaNetX MNXR95484.
- AMP [nucleus] <-> AMP [cytoplasm]. AMP transport, no gene assigned. MetaNetX MNXR95830.
- ATP [cytoplasm] <-> ATP [nucleus]. ATP diffusion, no gene assigned. Rhea 75687, 75688; MetaNetX MNXR96140.
- H2O + CO2 <-> H+_p+1 + bicarbonate in the nucleus. bicarbonate formation, encoded by YALI1_F28274g.
- bicarbonate [cytoplasm] <-> bicarbonate [nucleus]. bicarbonate transport, no gene assigned. Rhea 28695, 28696; MetaNetX MNXR100484.
- H+_p+1 [cytoplasm] <-> H+_p+1 [nucleus]. H+ diffusion, no gene assigned. MetaNetX MNXR03.
- CDP [cytoplasm] <-> CDP [nucleus]. CDP transport, no gene assigned. MetaNetX MNXR190804.
- CO2 [nucleus] <-> CO2 [cytoplasm]. CO2 transport, no gene assigned. Rhea 74891, 74892; MetaNetX MNXR96810.
- CoA [cytoplasm] <-> CoA [nucleus]. coenzyme A transport, no gene assigned. MetaNetX MNXR96815.
- dADP [cytoplasm] <-> dADP [nucleus]. dADP transport, no gene assigned. MetaNetX MNXR97082.
- dCDP [cytoplasm] <-> dCDP [nucleus]. dCDP transport, no gene assigned. MetaNetX MNXR97182.
- deamido-NAD(+) [cytoplasm] <-> deamido-NAD(+) [nucleus]. deamino-NAD+ diffusion, no gene assigned. MetaNetX MNXR97625.
- dGDP [cytoplasm] <-> dGDP [nucleus]. dGDP transport, no gene assigned. MetaNetX MNXR97314.
- dUDP [cytoplasm] <-> dUDP [nucleus]. dUDP diffusion, no gene assigned. MetaNetX MNXR97812.
- dUMP [cytoplasm] <-> dUMP [nucleus]. dUMP transport, no gene assigned. MetaNetX MNXR97813.
- GDP [cytoplasm] <-> GDP [nucleus]. GDP transport, no gene assigned. Rhea 76219, 76220; MetaNetX MNXR188105.
- hydrogen peroxide [cytoplasm] <-> hydrogen peroxide [nucleus]. hydrogen peroxide transport, no gene assigned. Rhea 74375, 74376; MetaNetX MNXR98640.
- myo-inositol hexakisphosphate [cytoplasm] <-> myo-inositol hexakisphosphate [nucleus]. inositol hexakisphosphate transport, no gene assigned. MetaNetX MNXR188415.
- L-glutamate [cytoplasm] <-> L-glutamate [nucleus]. L-glutamate transport, no gene assigned. Rhea 66336, 66337; MetaNetX MNXR145089.
- L-glutamine [cytoplasm] <-> L-glutamine [nucleus]. L-glutamine transport, no gene assigned. Rhea 73419, 73420; MetaNetX MNXR100259.
- nicotinamide [cytoplasm] <-> nicotinamide [nucleus]. nicotinamide diffusion, no gene assigned. MetaNetX MNXR101918.
- NMN [cytoplasm] <-> NMN [nucleus]. NMN transport, no gene assigned.
- UMP [cytoplasm] <-> UMP [nucleus]. UMP transport, no gene assigned. Rhea 27926, 27927; MetaNetX MNXR188978.
- H2O [cytoplasm] <-> H2O [nucleus]. water diffusion, no gene assigned.
- 1-phosphatidyl-1D-myo-inositol 4,5-bisphosphate [nucleus] <-> 1-phosphatidyl-1D-myo-inositol 4,5-bisphosphate [cytoplasm]. 1-phosphatidyl-1D-myo-inositol 4,5-bisphosphate transport, nucleus-cytoplasm, no gene assigned.
- diglyceride [nucleus] <-> diglyceride [cytoplasm]. diglyceride transport, nucleus-cytoplasm, no gene assigned.
- S Adenosyl L methionine [nucleus] <-> S Adenosyl L methionine [cytoplasm]. S_Adenosyl_L_methionine transport, no gene assigned. MetaNetX MNXR198603.
- S Adenosyl L homocysteine [nucleus] <-> S Adenosyl L homocysteine [cytoplasm]. S_Adenosyl_L_homocysteine transport, no gene assigned. MetaNetX MNXR190623.
- ADP-ribose [cytoplasm] <-> ADP-ribose [nucleus]. ADP-ribose diffusion, nucleus, no gene assigned.
- diphosphate [cytoplasm] <-> diphosphate [nucleus]. diphosphate diffusion, nucleus, no gene assigned.

Subsystem: Transport, nucleus